GCF_964245125.1 (pascalaldo/bigg_models_data): Amino acids and related molecules
Organism: an organism or community that the file does not name
6 reactions and 6 genes.
The model file names no subsystems; reactions are grouped by the subsystem or pathway that their identifiers have in BiGG, VMH, KEGG or MetaCyc, so a group may be only a fragment of its pathway.

1. D alanyl aminopeptidase, EC 3.4.13.22
   D-Alanyl-D-alanine + H2O → 2 D-Alanine  (extracellular space)
   Genes: CLOINNGCF_964245125_05100
   Rhea 20661, 20662; KEGG R07651; MetaNetX MNXR95675

2. Imidazole glycerol 3 phosphate synthase, EC 2.4.2.-, 4.1.3.-
   L-Glutamine + 5-[(5-phospho-1-deoxyribulos-1-ylamino)methylideneamino]-1-(5-phosphoribosyl)imidazole-4-carboxamide → 5-Amino-1-(5-Phospho-D-ribosyl)imidazole-4-carboxamide + D-erythro-1-(Imidazol-4-yl)glycerol 3-phosphate + L-Glutamate + H+  (cytosol)
   Genes: CLOINNGCF_964245125_01450
   Rhea 24793, 24794; KEGG R04558; MetaNetX MNXR100811

3. Imidazoleglycerol phosphate dehydratase, EC 4.2.1.19
   D-erythro-1-(Imidazol-4-yl)glycerol 3-phosphate → H2O + 3-(Imidazol-4-yl)-2-oxopropyl phosphate  (cytosol)
   Genes: CLOINNGCF_964245125_01465
   Rhea 11040, 11041; KEGG R03457; MetaNetX MNXR100813

4. Histidinol phosphate transaminase, EC 2.6.1.9
   L-Glutamate + 3-(Imidazol-4-yl)-2-oxopropyl phosphate ⇌ 2-Oxoglutarate + L-Histidinol phosphate  (cytosol)
   Genes: CLOINNGCF_964245125_01460
   Rhea 23744, 23745; KEGG R03243; MetaNetX MNXR95852

5. L methionine S oxide reductase  trdrd, EC 1.8.4.13, 1.8.4.14
   L Methionine S oxide + Reduced thioredoxin → H2O + L-Methionine + Oxidized thioredoxin  (cytosol)
   Genes: CLOINNGCF_964245125_06255
   KEGG R02025; MetaNetX MNXR101484

6. Ornithine carbamoyltransferase, EC 2.1.3.3
   Carbamoyl phosphate + L Ornithine ⇌ L-Citrulline + H+ + Phosphate  (cytosol)
   Genes: CLOINNGCF_964245125_13800
   Rhea 19513, 19514; KEGG R01398; MetaNetX MNXR102137

Genes: CLOINNGCF_964245125_05100, CLOINNGCF_964245125_01460, CLOINNGCF_964245125_01450, CLOINNGCF_964245125_01465, CLOINNGCF_964245125_06255, CLOINNGCF_964245125_13800